Organism: Bos taurus
Category: Metabolic

Description
A triglyceride (TG, triacylglycerol, TAG, or triacylglyceride) is an ester derived from glycerol and three fatty acids. Triglycerides are the main constituents of body fat in humans and other animals, as well as vegetable fat. They are also present in the blood to enable the bidirectional transference of adipose fat and blood glucose from the liver, and are a major component of human skin oils (Wikipedia). De novo biosynthesis of triglycerides is also known as the phosphatidic acid pathway, and it is mainly associated with the liver and adipose tissue. All membrane-localized enzymes are coloured dark green in the image. First, dihydroxyacetone phosphate (or glycerone phosphate) from glycolysis is used by the cytosolic enzyme glycerol-3-phosphate dehydrogenase [NAD(+)] to synthesize sn-glycerol 3-phosphate. Second, the mitochondrial outer membrane enzyme glycerol-3-phosphate acyltransferase esterifies an acyl-group to the sn-1 position of sn-glycerol 3-phosphate to form 1-acyl-sn-glycerol 3-phosphate (lysophosphatidic acid or LPA). The next three steps are localized to the endoplasmic reticulum membrane. The enzyme 1-acyl-sn-glycerol-3-phosphate acyltransferase converts LPA into phosphatidic acid (1,2-diacyl-sn-glycerol 3-phosphate) by esterifying an acyl-group to the sn-2 position of the glycerol backbone. Next, magnesium-dependent phosphatidate phosphatase catalyzes the conversion of phosphatidic acid into diacylglycerol. Last, the enzyme diacylglycerol O-acyltransferase synthesizes triacylglycerol from diacylglycerol and a fatty acyl-CoA.

Reactions
1. NADH + Dihydroxyacetone phosphate + Hydrogen Ion => NAD + Glycerol 3-phosphate; enzyme: Glycerol-3-phosphate dehydrogenase [NAD(+)], cytoplasmic (GPD1)
2. Clupanodonoyl-CoA + Glycerol 3-phosphate => Coenzyme A + LPA(22:5(7Z,10Z,13Z,16Z,19Z)/0:0); enzyme: Dihydroxyacetone phosphate acyltransferase (GNPAT)
3. Transport: LPA(22:5(7Z,10Z,13Z,16Z,19Z)/0:0) [Mitochondrial Outer Membrane] => LPA(22:5(7Z,10Z,13Z,16Z,19Z)/0:0) [Endoplasmic Reticulum Membrane]
4. Clupanodonoyl-CoA + LPA(22:5(7Z,10Z,13Z,16Z,19Z)/0:0) => Coenzyme A + PA(22:5(7Z,10Z,13Z,16Z,19Z)/22:5(7Z,10Z,13Z,16Z,19Z)); enzyme: 1-acyl-sn-glycerol-3-phosphate acyltransferase alpha (AGPAT1)
5. Water + PA(22:5(7Z,10Z,13Z,16Z,19Z)/22:5(7Z,10Z,13Z,16Z,19Z)) => DG(22:5(7Z,10Z,13Z,16Z,19Z)/22:5(7Z,10Z,13Z,16Z,19Z)/0:0) + Phosphate; enzyme: Lipin 1 (LPIN1)
6. Clupanodonoyl-CoA + DG(22:5(7Z,10Z,13Z,16Z,19Z)/22:5(7Z,10Z,13Z,16Z,19Z)/0:0) => Coenzyme A + TG(22:5(7Z,10Z,13Z,16Z,19Z)/22:5(7Z,10Z,13Z,16Z,19Z)/22:5(7Z,10Z,13Z,16Z,19Z)); enzyme: Diacylglycerol O-acyltransferase 1 (DGAT1)

Linked pathways
Glycolysis via Dihydroxyacetone phosphate

Proteins
Glycerol-3-phosphate dehydrogenase [NAD(+)], cytoplasmic (GPD1, Q5EA88); Dihydroxyacetone phosphate acyltransferase (GNPAT, A4IF87); Lipin 1 (LPIN1, E1BPE8); Diacylglycerol O-acyltransferase 1 (DGAT1, Q8MK44); 1-acyl-sn-glycerol-3-phosphate acyltransferase alpha (AGPAT1, Q95JH2)

Metabolites
Clupanodonoyl-CoA; Coenzyme A; DG(22:5(7Z,10Z,13Z,16Z,19Z)/22:5(7Z,10Z,13Z,16Z,19Z)/0:0); Dihydroxyacetone phosphate; Glycerol 3-phosphate; Hydrogen Ion; LPA(22:5(7Z,10Z,13Z,16Z,19Z)/0:0); NAD; NADH; PA(22:5(7Z,10Z,13Z,16Z,19Z)/22:5(7Z,10Z,13Z,16Z,19Z)); Phosphate; TG(22:5(7Z,10Z,13Z,16Z,19Z)/22:5(7Z,10Z,13Z,16Z,19Z)/22:5(7Z,10Z,13Z,16Z,19Z)); Water

Pathway: De Novo Triacylglycerol Biosynthesis TG(22:5(7Z,10Z,13Z,16Z,19Z)/22:5(7Z,10Z,13Z,16Z,19Z)/22:5(7Z,10Z,13Z,16Z,19Z)) (SMP0077131, PW078147)